One subsystem of AGORA2 Escherichia coli EC1737, a genome-scale metabolic model of Escherichia coli EC1737, version 2.01: 132 reactions and 13 genes.

reaction | equation | compartment | EC | gene rule | PMID
10-methyl-trans-undec-2-enoyl-ACPNAD+ oxidoreductase (A-specific) | 10-methyl-trans-undec-2-enoyl-ACP + H+ + NADH -> 10-methyl-undecanoyl-ACP + NAD+ | cytosol | 1.3.1.9 | BD82_RS09515 | -
10-methyl-undecanoyl-ACPmalonyl-[acyl-carrier-protein] C-acyltransferase (decarboxylating) | 10-methyl-undecanoyl-ACP + H+ + Malonyl-[acyl-carrier protein] -> 12-methyl-3-oxo-tridecanoyl-ACP + acyl carrier protein + CO2 | cytosol | 2.3.1.41 | BD82_RS07230 and (BD82_RS06330 or BD82_RS07250) | -
12-methyl-3-oxo-tridecanoyl-ACPNADP+ oxidoreductase | 12-methyl-3-oxo-tridecanoyl-ACP + H+ + NADPH <-> 12-methyl-3-hydroxy-tridecanoyl-ACP + NADP+ | cytosol | 1.1.1.100 | BD82_RS07240 or BD82_RS06310 | -
Fatty-acyl-ACP synthase (n-C14:0ACP), reversed | acyl carrier protein + CO2 + H2O + Myristoyl-ACP (n-C14:0ACP) + 2 NADP+ -> Dodecanoyl-ACP (n-C12:0ACP) + 3 H+ + Malonyl-[acyl-carrier protein] + 2 NADPH | cytosol | - | - | -
3-oxoacyl-[acyl-carrier-protein] synthase (n-C14:0) | Dodecanoyl-ACP (n-C12:0ACP) + H+ + Malonyl-[acyl-carrier protein] -> 3-Oxotetradecanoyl-[acyl-carrier protein] + acyl carrier protein + CO2 | cytosol | 2.3.1.41 | ((BD82_RS06330 or BD82_RS07250) and BD82_RS07230) or BD82_RS15885 | -
3-oxoacyl-[acyl-carrier-protein] reductase (n-C14:0) | 3-Oxotetradecanoyl-[acyl-carrier protein] + H+ + NADPH <-> (R)-3-Hydroxytetradecanoyl-[acyl-carrier protein] + NADP+ | cytosol | 1.1.1.100 | BD82_RS07240 or BD82_RS06310 | -
3-hydroxyacyl-[acyl-carrier-protein] dehydratase (n-C14:0) | (R)-3-Hydroxytetradecanoyl-[acyl-carrier protein] -> H2O + trans-Tetradec-2-enoyl-[acyl-carrier protein] | cytosol | 4.2.1.59 | - | -
enoyl-[acyl-carrier-protein] reductase (NADH) (n-C14:0) | H+ + NADH + trans-Tetradec-2-enoyl-[acyl-carrier protein] -> Myristoyl-ACP (n-C14:0ACP) + NAD+ | cytosol | 1.3.1.9 | BD82_RS09515 | -
3-oxoacyl-[acyl-carrier-protein] synthase (n-C16:0) | H+ + Malonyl-[acyl-carrier protein] + Myristoyl-ACP (n-C14:0ACP) -> 3-Oxohexadecanoyl-[acyl-carrier protein] + acyl carrier protein + CO2 | cytosol | 2.3.1.41 | (BD82_RS07230 and (BD82_RS06330 or BD82_RS07250)) or BD82_RS15885 | -
3-oxoacyl-[acyl-carrier-protein] reductase (n-C16:0) | 3-Oxohexadecanoyl-[acyl-carrier protein] + H+ + NADPH <-> R-3-hydroxypalmitoyl-[acyl-carrier protein] + NADP+ | cytosol | 1.1.1.100 | BD82_RS07240 or BD82_RS06310 | -
3-hydroxyacyl-[acyl-carrier-protein] dehydratase (n-C16:0) | R-3-hydroxypalmitoyl-[acyl-carrier protein] -> H2O + trans-Hexadec-2-enoyl-[acyl-carrier protein] | cytosol | 4.2.1.59 | - | -
enoyl-[acyl-carrier-protein] reductase (NADH) (n-C16:0) | H+ + NADH + trans-Hexadec-2-enoyl-[acyl-carrier protein] -> NAD+ + Palmitoyl-ACP (n-C16:0ACP) | cytosol | 1.3.1.9 | BD82_RS09515 | -
3-oxoacyl-[acyl-carrier-protein] synthase (n-C18:0) | H+ + Malonyl-[acyl-carrier protein] + Palmitoyl-ACP (n-C16:0ACP) -> 3-Oxooctadecanoyl-[acyl-carrier protein] + acyl carrier protein + CO2 | cytosol | 2.3.1.41 | (BD82_RS06330 or BD82_RS07250) and BD82_RS07230 | -
3-oxoacyl-[acyl-carrier-protein] reductase (n-C18:0) | 3-Oxooctadecanoyl-[acyl-carrier protein] + H+ + NADPH <-> (R)-3-Hydroxyoctadecanoyl-[acyl-carrier protein] + NADP+ | cytosol | 1.1.1.100 | BD82_RS06310 or BD82_RS07240 | -
3-hydroxyacyl-[acyl-carrier-protein] dehydratase (n-C18:0) | (R)-3-Hydroxyoctadecanoyl-[acyl-carrier protein] -> H2O + trans-octadec-2-enoyl-[acyl-carrier protein] | cytosol | 4.2.1.59 | - | -
enoyl-[acyl-carrier-protein] reductase (NADH) (n-C18:0) | H+ + NADH + trans-octadec-2-enoyl-[acyl-carrier protein] -> NAD+ + Octadecanoyl-ACP (n-C18:0ACP) | cytosol | 1.3.1.9 | BD82_RS09515 | -
3-oxoacyl-[acyl-carrier-protein] synthase (n-C10:0) | H+ + Malonyl-[acyl-carrier protein] + Octanoyl-ACP (n-C8:0ACP) -> 3-Oxodecanoyl-[acyl-carrier protein] + acyl carrier protein + CO2 | cytosol | 2.3.1.41 | ((BD82_RS07250 or BD82_RS06330) and BD82_RS07230) or BD82_RS15885 | -
3-oxoacyl-[acyl-carrier-protein] reductase (n-C10:0) | 3-Oxodecanoyl-[acyl-carrier protein] + H+ + NADPH <-> (R)-3-Hydroxydecanoyl-[acyl-carrier protein] + NADP+ | cytosol | 1.1.1.100 | BD82_RS07240 or BD82_RS06310 | -
3-hydroxyacyl-[acyl-carrier-protein] dehydratase (n-C10:0) | (R)-3-Hydroxydecanoyl-[acyl-carrier protein] -> H2O + trans-Dec-2-enoyl-[acyl-carrier protein] | cytosol | 4.2.1.59 | - | -
enoyl-[acyl-carrier-protein] reductase (NADH) (n-C10:0) | H+ + NADH + trans-Dec-2-enoyl-[acyl-carrier protein] -> Decanoyl-ACP (n-C10:0ACP) + NAD+ | cytosol | 1.3.1.9 | BD82_RS09515 | -
3-oxoacyl-[acyl-carrier-protein] synthase (n-C12:0) | Decanoyl-ACP (n-C10:0ACP) + H+ + Malonyl-[acyl-carrier protein] -> 3-Oxododecanoyl-[acyl-carrier protein] + acyl carrier protein + CO2 | cytosol | 2.3.1.41 | ((BD82_RS06330 or BD82_RS07250) and BD82_RS07230) or BD82_RS15885 | -
3-oxoacyl-[acyl-carrier-protein] reductase (n-C12:0) | 3-Oxododecanoyl-[acyl-carrier protein] + H+ + NADPH <-> (R)-3-Hydroxydodecanoyl-[acyl-carrier protein] + NADP+ | cytosol | 1.1.1.100 | BD82_RS06310 or BD82_RS07240 | -
3-hydroxyacyl-[acyl-carrier-protein] dehydratase (n-C12:0) | (R)-3-Hydroxydodecanoyl-[acyl-carrier protein] -> H2O + trans-Dodec-2-enoyl-[acyl-carrier protein] | cytosol | 4.2.1.59 | - | -
enoyl-[acyl-carrier-protein] reductase (NADH) (n-C12:0) | H+ + NADH + trans-Dodec-2-enoyl-[acyl-carrier protein] -> Dodecanoyl-ACP (n-C12:0ACP) + NAD+ | cytosol | 1.3.1.9 | BD82_RS09515 | -
10-methyl-dodecanoyl-ACPmalonyl-[acyl-carrier-protein] C-acyltransferase (decarboxylating) | 10-methyl-dodecanoyl-ACP + H+ + Malonyl-[acyl-carrier protein] -> 12-methyl-3-oxo-tetra-decanoyl-ACP + acyl carrier protein + CO2 | cytosol | 2.3.1.41 | (BD82_RS06330 or BD82_RS07250) and BD82_RS07230 | -
12-methyl-3-oxo-tetra-decanoyl-ACPNADP+ oxidoreductase | 12-methyl-3-oxo-tetra-decanoyl-ACP + H+ + NADPH <-> 12-methyl-3-hydroxy-tetra-decanoyl-ACP + NADP+ | cytosol | 1.1.1.100 | BD82_RS07240 or BD82_RS06310 | -
12-methyl-3-hydroxy-tetra-decanoyl-ACP hydro-lyase | 12-methyl-3-hydroxy-tetra-decanoyl-ACP -> 12-methyl-trans-tetra-dec-2-enoyl-ACP + H2O | cytosol | 4.2.1.59 | - | -
12-methyl-trans-tetra-dec-2-enoyl-ACPNAD+ oxidoreductase (A-specific) | 12-methyl-trans-tetra-dec-2-enoyl-ACP + H+ + NADH -> 12-methyl-tetra-decanoyl-ACP + NAD+ | cytosol | 1.3.1.9 | BD82_RS09515 | -
12-methyl-tetra-decanoyl-ACPmalonyl-[acyl-carrier-protein] C-acyltransferase (decarboxylating) | 12-methyl-tetra-decanoyl-ACP + H+ + Malonyl-[acyl-carrier protein] -> 14-methyl-3-oxo-hexa-decanoyl-ACP + acyl carrier protein + CO2 | cytosol | 2.3.1.41 | (BD82_RS06330 or BD82_RS07250) and BD82_RS07230 | -
14-methyl-3-oxo-hexa-decanoyl-ACPNADP+ oxidoreductase | 14-methyl-3-oxo-hexa-decanoyl-ACP + H+ + NADPH <-> 14-methyl-3-hydroxy-hexa-decanoyl-ACP + NADP+ | cytosol | 1.1.1.100 | BD82_RS06310 or BD82_RS07240 | -
14-methyl-3-hydroxy-hexa-decanoyl-ACP hydro-lyase | 14-methyl-3-hydroxy-hexa-decanoyl-ACP -> 14-methyl-trans-hexa-dec-2-enoyl-ACP + H2O | cytosol | 4.2.1.59 | - | -
14-methyl-trans-hexa-dec-2-enoyl-ACPNAD+ oxidoreductase (A-specific) | 14-methyl-trans-hexa-dec-2-enoyl-ACP + H+ + NADH -> 14-methyl-hexa-decanoyl-ACP + NAD+ | cytosol | 1.3.1.9 | BD82_RS09515 | -
11-methyl-dodecanoyl-ACPmalonyl-[acyl-carrier-protein] C-acyltransferase (decarboxylating) | 11-methyl-dodecanoyl-ACP + H+ + Malonyl-[acyl-carrier protein] -> 13-methyl-3-oxo-tetra-decanoyl-ACP + acyl carrier protein + CO2 | cytosol | 2.3.1.41 | (BD82_RS07250 or BD82_RS06330) and BD82_RS07230 | -
13-methyl-3-oxo-tetra-decanoyl-ACPNADP+ oxidoreductase | 13-methyl-3-oxo-tetra-decanoyl-ACP + H+ + NADPH <-> 13-methyl-3-hydroxy-tetra-decanoyl-ACP + NADP+ | cytosol | 1.1.1.100 | BD82_RS06310 or BD82_RS07240 | -
13-methyl-3-hydroxy-tetra-decanoyl-ACP hydro-lyase | 13-methyl-3-hydroxy-tetra-decanoyl-ACP -> 13-methyl-trans-tetra-dec-2-enoyl-ACP + H2O | cytosol | 4.2.1.59 | - | -
13-methyl-trans-tetra-dec-2-enoyl-ACPNAD+ oxidoreductase (A-specific) | 13-methyl-trans-tetra-dec-2-enoyl-ACP + H+ + NADH -> 13-methyl-tetra-decanoyl-ACP + NAD+ | cytosol | 1.3.1.9 | BD82_RS09515 | -
13-methyl-tetra-decanoyl-ACPmalonyl-[acyl-carrier-protein] C-acyltransferase (decarboxylating) | 13-methyl-tetra-decanoyl-ACP + H+ + Malonyl-[acyl-carrier protein] -> 15-methyl-3-oxo-hexa-decanoyl-ACP + acyl carrier protein + CO2 | cytosol | 2.3.1.41 | BD82_RS07230 and (BD82_RS06330 or BD82_RS07250) | -
15-methyl-3-oxo-hexa-decanoyl-ACPNADP+ oxidoreductase | 15-methyl-3-oxo-hexa-decanoyl-ACP + H+ + NADPH <-> 15-methyl-3-hydroxy-hexa-decanoyl-ACP + NADP+ | cytosol | 1.1.1.100 | BD82_RS07240 or BD82_RS06310 | -
15-methyl-3-hydroxy-hexa-decanoyl-ACP hydro-lyase | 15-methyl-3-hydroxy-hexa-decanoyl-ACP -> 15-methyl-trans-hexa-dec-2-enoyl-ACP + H2O | cytosol | 4.2.1.59 | - | -
15-methyl-trans-hexa-dec-2-enoyl-ACPNAD+ oxidoreductase (A-specific) | 15-methyl-trans-hexa-dec-2-enoyl-ACP + H+ + NADH -> 15-methyl-hexa-decanoyl-ACP + NAD+ | cytosol | 1.3.1.9 | BD82_RS09515 | -
12-methyl-tridecanoyl-ACPmalonyl-[acyl-carrier-protein] C-acyltransferase (decarboxylating) | 12-methyl-tridecanoyl-ACP + H+ + Malonyl-[acyl-carrier protein] -> 14-methyl-3-oxo-pentadecanoyl-ACP + acyl carrier protein + CO2 | cytosol | 2.3.1.41 | BD82_RS07230 and (BD82_RS06330 or BD82_RS07250) | -
14-methyl-3-oxo-pentadecanoyl-ACPNADP+ oxidoreductase | 14-methyl-3-oxo-pentadecanoyl-ACP + H+ + NADPH <-> 14-methyl-3-hydroxy-pentadecanoyl-ACP + NADP+ | cytosol | 1.1.1.100 | BD82_RS06310 or BD82_RS07240 | -
2-methylpropionyl-ACPmalonyl-[acyl-carrier-protein] C-acyltransferase (decarboxylating) | 2-methylpropionyl-ACP,isobutyryl-ACP + H+ + Malonyl-[acyl-carrier protein] -> 4-methyl-3-oxo-pentanoyl-ACP + acyl carrier protein + CO2 | cytosol | 2.3.1.41 | (BD82_RS07250 or BD82_RS06330) and BD82_RS07230 | -
4-methyl-3-oxo-pentanoyl-ACPNADP+ oxidoreductase | 4-methyl-3-oxo-pentanoyl-ACP + H+ + NADPH <-> 4-methyl-3-hydroxy-pentanoyl-ACP + NADP+ | cytosol | 1.1.1.100 | BD82_RS07240 or BD82_RS06310 | -
3-methylbutanoyl-ACPmalonyl-[acyl-carrier-protein] C-acyltransferase (decarboxylating) | 3-methylbutanoyl-ACP,isovaleryl-ACP + H+ + Malonyl-[acyl-carrier protein] -> 5-methyl-3-oxo-hexanoyl-ACP + acyl carrier protein + CO2 | cytosol | 2.3.1.41 | BD82_RS07230 and (BD82_RS06330 or BD82_RS07250) | -
5-methyl-3-oxo-hexanoyl-ACPNADP+ oxidoreductase | 5-methyl-3-oxo-hexanoyl-ACP + H+ + NADPH <-> 5-methyl-3-hydroxy-hexanoyl-ACP + NADP+ | cytosol | 1.1.1.100 | BD82_RS06310 or BD82_RS07240 | -
5-methyl-3-hydroxy-hexanoyl-ACP hydro-lyase | 5-methyl-3-hydroxy-hexanoyl-ACP -> 5-methyl-trans-hex-2-enoyl-ACP + H2O | cytosol | 4.2.1.59 | - | -
5-methyl-trans-hex-2-enoyl-ACPNAD+ oxidoreductase (A-specific) | 5-methyl-trans-hex-2-enoyl-ACP + H+ + NADH -> 5-methyl-hexanoyl-ACP + NAD+ | cytosol | 1.3.1.9 | BD82_RS09515 | -
5-methyl-hexanoyl-ACPmalonyl-[acyl-carrier-protein] C-acyltransferase (decarboxylating) | 5-methyl-hexanoyl-ACP + H+ + Malonyl-[acyl-carrier protein] -> 7-methyl-3-oxo-octanoyl-ACP + acyl carrier protein + CO2 | cytosol | 2.3.1.41 | (BD82_RS06330 or BD82_RS07250) and BD82_RS07230 | -
7-methyl-3-oxo-octanoyl-ACPNADP+ oxidoreductase | 7-methyl-3-oxo-octanoyl-ACP + H+ + NADPH <-> 7-methyl-3-hydroxy-octanoyl-ACP + NADP+ | cytosol | 1.1.1.100 | BD82_RS07240 or BD82_RS06310 | -
7-methyl-3-hydroxy-octanoyl-ACP hydro-lyase | 7-methyl-3-hydroxy-octanoyl-ACP -> 7-methyl-trans-oct-2-enoyl-ACP + H2O | cytosol | 4.2.1.59 | - | -
7-methyl-trans-oct-2-enoyl-ACPNAD+ oxidoreductase (A-specific) | 7-methyl-trans-oct-2-enoyl-ACP + H+ + NADH -> 7-methyl-octanoyl-ACP + NAD+ | cytosol | 1.3.1.9 | BD82_RS09515 | -
7-methyl-octanoyl-ACPmalonyl-[acyl-carrier-protein] C-acyltransferase (decarboxylating) | 7-methyl-octanoyl-ACP + H+ + Malonyl-[acyl-carrier protein] -> 9-methyl-3-oxo-decanoyl-ACP + acyl carrier protein + CO2 | cytosol | 2.3.1.41 | (BD82_RS06330 or BD82_RS07250) and BD82_RS07230 | -
9-methyl-3-oxo-decanoyl-ACPNADP+ oxidoreductase | 9-methyl-3-oxo-decanoyl-ACP + H+ + NADPH <-> 9-methyl-3-hydroxy-decanoyl-ACP + NADP+ | cytosol | 1.1.1.100 | BD82_RS06310 or BD82_RS07240 | -
9-methyl-3-hydroxy-decanoyl-ACP hydro-lyase | 9-methyl-3-hydroxy-decanoyl-ACP -> 9-methyl-trans-dec-2-enoyl-ACP + H2O | cytosol | 4.2.1.59 | - | -
9-methyl-trans-dec-2-enoyl-ACPNAD+ oxidoreductase (A-specific) | 9-methyl-trans-dec-2-enoyl-ACP + H+ + NADH -> 9-methyl-decanoyl-ACP + NAD+ | cytosol | 1.3.1.9 | BD82_RS09515 | -
9-methyl-decanoyl-ACPmalonyl-[acyl-carrier-protein] C-acyltransferase (decarboxylating) | 9-methyl-decanoyl-ACP + H+ + Malonyl-[acyl-carrier protein] -> 11-methyl-3-oxo-dodecanoyl-ACP + acyl carrier protein + CO2 | cytosol | 2.3.1.41 | BD82_RS07230 and (BD82_RS07250 or BD82_RS06330) | -
11-methyl-3-oxo-dodecanoyl-ACPNADP+ oxidoreductase | 11-methyl-3-oxo-dodecanoyl-ACP + H+ + NADPH <-> 11-methyl-3-hydroxy-dodecanoyl-ACP + NADP+ | cytosol | 1.1.1.100 | BD82_RS07240 or BD82_RS06310 | -
11-methyl-3-hydroxy-dodecanoyl-ACP hydro-lyase | 11-methyl-3-hydroxy-dodecanoyl-ACP -> 11-methyl-trans-dodec-2-enoyl-ACP + H2O | cytosol | 4.2.1.59 | - | -
11-methyl-trans-dodec-2-enoyl-ACPNAD+ oxidoreductase (A-specific) | 11-methyl-trans-dodec-2-enoyl-ACP + H+ + NADH -> 11-methyl-dodecanoyl-ACP + NAD+ | cytosol | 1.3.1.9 | BD82_RS09515 | -
4-methyl-3-oxo-hexanoyl-ACPmalonyl-[acyl-carrier-protein] C-acyltransferase (decarboxylating) | 2-methylbutanoyl-ACP,2-methylbutyryl-ACP + H+ + Malonyl-[acyl-carrier protein] -> 4-methyl-3-oxo-hexanoyl-ACP + acyl carrier protein + CO2 | cytosol | 2.3.1.41 | (BD82_RS07250 or BD82_RS06330) and BD82_RS07230 | -
4-methyl-3-oxo-hexanoyl-ACPNADP+ oxidoreductase | 4-methyl-3-oxo-hexanoyl-ACP + H+ + NADPH <-> 4-methyl-3-hydroxy-hexanoyl-ACP + NADP+ | cytosol | 1.1.1.100 | BD82_RS06310 or BD82_RS07240 | -
4-methyl-3-hydroxy-hexanoyl-ACP hydro-lyase | 4-methyl-3-hydroxy-hexanoyl-ACP -> 4-methyl-trans-hex-2-enoyl-ACP + H2O | cytosol | 4.2.1.59 | - | -
4-methyl-trans-hex-2-enoyl-ACPNAD+ oxidoreductase (A-specific) | 4-methyl-trans-hex-2-enoyl-ACP + H+ + NADH -> 4-methyl-hexanoyl-ACP + NAD+ | cytosol | 1.3.1.9 | BD82_RS09515 | -
4-methyl-hexanoyl-ACPmalonyl-[acyl-carrier-protein] C-acyltransferase (decarboxylating) | 4-methyl-hexanoyl-ACP + H+ + Malonyl-[acyl-carrier protein] -> 6-methyl-3-oxo-octanoyl-ACP + acyl carrier protein + CO2 | cytosol | 2.3.1.41 | (BD82_RS07250 or BD82_RS06330) and BD82_RS07230 | -
6-methyl-3-oxo-octanoyl-ACPNADP+ oxidoreductase | 6-methyl-3-oxo-octanoyl-ACP + H+ + NADPH <-> 6-methyl-3-hydroxy-octanoyl-ACP + NADP+ | cytosol | 1.1.1.100 | BD82_RS07240 or BD82_RS06310 | -
6-methyl-3-hydroxy-octanoyl-ACP hydro-lyase | 6-methyl-3-hydroxy-octanoyl-ACP -> 6-methyl-trans-oct-2-enoyl-ACP + H2O | cytosol | 4.2.1.59 | - | -
6-methyl-trans-oct-2-enoyl-ACPNAD+ oxidoreductase (A-specific) | 6-methyl-trans-oct-2-enoyl-ACP + H+ + NADH -> 6-methyl-octanoyl-ACP + NAD+ | cytosol | 1.3.1.9 | BD82_RS09515 | -
6-methyl-octanoyl-ACPmalonyl-[acyl-carrier-protein] C-acyltransferase (decarboxylating) | 6-methyl-octanoyl-ACP + H+ + Malonyl-[acyl-carrier protein] -> 8-methyl-3-oxo-decanoyl-ACP + acyl carrier protein + CO2 | cytosol | 2.3.1.41 | (BD82_RS07250 or BD82_RS06330) and BD82_RS07230 | -
8-methyl-3-oxo-decanoyl-ACPNADP+ oxidoreductase | 8-methyl-3-oxo-decanoyl-ACP + H+ + NADPH <-> 8-methyl-3-hydroxy-decanoyl-ACP + NADP+ | cytosol | 1.1.1.100 | BD82_RS07240 or BD82_RS06310 | -
8-methyl-3-hydroxy-decanoyl-ACP hydro-lyase | 8-methyl-3-hydroxy-decanoyl-ACP -> 8-methyl-trans-dec-2-enoyl-ACP + H2O | cytosol | 4.2.1.59 | - | -
8-methyl-trans-dec-2-enoyl-ACPNAD+ oxidoreductase (A-specific) | 8-methyl-trans-dec-2-enoyl-ACP + H+ + NADH -> 8-methyl-decanoyl-ACP + NAD+ | cytosol | 1.3.1.9 | BD82_RS09515 | -
8-methyl-decanoyl-ACPmalonyl-[acyl-carrier-protein] C-acyltransferase (decarboxylating) | 8-methyl-decanoyl-ACP + H+ + Malonyl-[acyl-carrier protein] -> 10-methyl-3-oxo-dodecanoyl-ACP + acyl carrier protein + CO2 | cytosol | 2.3.1.41 | (BD82_RS06330 or BD82_RS07250) and BD82_RS07230 | -
10-methyl-3-oxo-dodecanoyl-ACPNADP+ oxidoreductase | 10-methyl-3-oxo-dodecanoyl-ACP + H+ + NADPH <-> 10-methyl-3-hydroxy-dodecanoyl-ACP + NADP+ | cytosol | 1.1.1.100 | BD82_RS07240 or BD82_RS06310 | -
10-methyl-3-hydroxy-dodecanoyl-ACP hydro-lyase | 10-methyl-3-hydroxy-dodecanoyl-ACP -> 10-methyl-trans-dodec-2-enoyl-ACP + H2O | cytosol | 4.2.1.59 | - | -
10-methyl-trans-dodec-2-enoyl-ACPNAD+ oxidoreductase (A-specific) | 10-methyl-trans-dodec-2-enoyl-ACP + H+ + NADH -> 10-methyl-dodecanoyl-ACP + NAD+ | cytosol | 1.3.1.9 | BD82_RS09515 | -
4-methyl-pentanoyl-ACPmalonyl-[acyl-carrier-protein] C-acyltransferase (decarboxylating) | 4-methyl-pentanoyl-ACP + H+ + Malonyl-[acyl-carrier protein] -> 6-methyl-3-oxo-heptanoyl-ACP + acyl carrier protein + CO2 | cytosol | 2.3.1.41 | (BD82_RS07250 or BD82_RS06330) and BD82_RS07230 | -
6-methyl-3-oxo-heptanoyl-ACPNADP+ oxidoreductase | 6-methyl-3-oxo-heptanoyl-ACP + H+ + NADPH <-> 6-methyl-3-hydroxy-heptanoyl-ACP + NADP+ | cytosol | 1.1.1.100 | BD82_RS06310 or BD82_RS07240 | -
3-oxoacyl-[acyl-carrier-protein] synthase (n-C6:0) | Butyryl-ACP (n-C4:0ACP) + H+ + Malonyl-[acyl-carrier protein] -> 3-Oxohexanoyl-[acyl-carrier protein] + acyl carrier protein + CO2 | cytosol | 2.3.1.41 | (BD82_RS07230 and (BD82_RS07250 or BD82_RS06330)) or BD82_RS15885 | -
3-oxoacyl-[acyl-carrier-protein] reductase (n-C6:0) | 3-Oxohexanoyl-[acyl-carrier protein] + H+ + NADPH <-> (R)-3-Hydroxyhexanoyl-[acyl-carrier protein] + NADP+ | cytosol | 1.1.1.100 | BD82_RS07240 or BD82_RS06310 | -
3-hydroxyacyl-[acyl-carrier-protein] dehydratase (n-C6:0) | (R)-3-Hydroxyhexanoyl-[acyl-carrier protein] -> H2O + trans-Hex-2-enoyl-[acyl-carrier protein] | cytosol | 4.2.1.59 | - | -
enoyl-[acyl-carrier-protein] reductase (NADH) (n-C6:0) | H+ + NADH + trans-Hex-2-enoyl-[acyl-carrier protein] -> Hexanoyl-ACP (n-C6:0ACP) + NAD+ | cytosol | 1.3.1.9 | BD82_RS09515 | -
3-oxoacyl-[acyl-carrier-protein] synthase (n-C8:0) | H+ + Hexanoyl-ACP (n-C6:0ACP) + Malonyl-[acyl-carrier protein] -> 3-Oxooctanoyl-[acyl-carrier protein] + acyl carrier protein + CO2 | cytosol | 2.3.1.41 | (BD82_RS07230 and (BD82_RS07250 or BD82_RS06330)) or BD82_RS15885 | -
3-oxoacyl-[acyl-carrier-protein] reductase (n-C8:0) | 3-Oxooctanoyl-[acyl-carrier protein] + H+ + NADPH <-> (R)-3-Hydroxyoctanoyl-[acyl-carrier protein] + NADP+ | cytosol | 1.1.1.100 | BD82_RS07240 or BD82_RS06310 | -
3-hydroxyacyl-[acyl-carrier-protein] dehydratase (n-C8:0) | (R)-3-Hydroxyoctanoyl-[acyl-carrier protein] -> H2O + trans-Oct-2-enoyl-[acyl-carrier protein] | cytosol | 4.2.1.59 | - | -
enoyl-[acyl-carrier-protein] reductase (NADH) (n-C8:0) | H+ + NADH + trans-Oct-2-enoyl-[acyl-carrier protein] -> NAD+ + Octanoyl-ACP (n-C8:0ACP) | cytosol | 1.3.1.9 | BD82_RS09515 | -
6-methyl-heptanoyl-ACPmalonyl-[acyl-carrier-protein] C-acyltransferase (decarboxylating) | 6-methyl-heptanoyl-ACP + H+ + Malonyl-[acyl-carrier protein] -> 8-methyl-3-oxo-nonanoyl-ACP + acyl carrier protein + CO2 | cytosol | 2.3.1.41 | (BD82_RS07250 or BD82_RS06330) and BD82_RS07230 | -
8-methyl-3-oxo-nonanoyl-ACPNADP+ oxidoreductase | 8-methyl-3-oxo-nonanoyl-ACP + H+ + NADPH <-> 8-methyl-3-hydroxy-nonanoyl-ACP + NADP+ | cytosol | 1.1.1.100 | BD82_RS07240 or BD82_RS06310 | -
8-methyl-nonanoyl-ACPmalonyl-[acyl-carrier-protein] C-acyltransferase (decarboxylating) | 8-methyl-nonanoyl-ACP + H+ + Malonyl-[acyl-carrier protein] -> 10-methyl-3-oxo-undecanoyl-ACP + acyl carrier protein + CO2 | cytosol | 2.3.1.41 | BD82_RS07230 and (BD82_RS06330 or BD82_RS07250) | -
10-methyl-3-oxo-undecanoyl-ACPNADP+ oxidoreductase | 10-methyl-3-oxo-undecanoyl-ACP + H+ + NADPH <-> 10-methyl-3-hydroxy-undecanoyl-ACP + NADP+ | cytosol | 1.1.1.100 | BD82_RS06310 or BD82_RS07240 | -
beta-ketoacyl-ACP synthase | Acetyl-ACP + H+ + Malonyl-[acyl-carrier protein] -> acyl carrier protein + Acetoacetyl-ACP + CO2 | cytosol | 2.3.1.41 | (BD82_RS07230 and (BD82_RS07250 or BD82_RS06330)) or BD82_RS15885 | -
3-oxoacyl-[acyl-carrier-protein] reductase (n-C4:0) | Acetoacetyl-ACP + H+ + NADPH <-> (3R)-3-Hydroxyacyl-[acyl-carrier protein] + NADP+ | cytosol | 1.1.1.100 | BD82_RS07240 or BD82_RS06310 | -
3-hydroxyacyl-[acyl-carrier-protein] dehydratase (n-C4:0) | (3R)-3-Hydroxyacyl-[acyl-carrier protein] -> But-2-enoyl-[acyl-carrier protein] + H2O | cytosol | 4.2.1.59 | - | -
enoyl-[acyl-carrier-protein] reductase (NADH) (n-C4:0) | But-2-enoyl-[acyl-carrier protein] + H+ + NADH -> Butyryl-ACP (n-C4:0ACP) + NAD+ | cytosol | 1.3.1.9 | BD82_RS09515 | -
12-methyl-trans-tridec-2-enoyl-ACPNAD+ oxidoreductase (A-specific) | 12-methyl-trans-tridec-2-enoyl-ACP + H+ + NADH -> 12-methyl-tridecanoyl-ACP + NAD+ | cytosol | 1.3.1.9 | BD82_RS09515 | -
14-methyl-trans-pentadec-2-enoyl-ACPNAD+ oxidoreductase (A-specific) | 14-methyl-trans-pentadec-2-enoyl-ACP + H+ + NADH -> 14-methyl-pentadecanoyl-ACP + NAD+ | cytosol | 1.3.1.9 | BD82_RS09515 | -
4-methyl-trans-pent-2-enoyl-ACPNAD+ oxidoreductase (A-specific) | 4-methyl-trans-pent-2-enoyl-ACP + H+ + NADH -> 4-methyl-pentanoyl-ACP + NAD+ | cytosol | 1.3.1.9 | BD82_RS09515 | -
6-methyl-trans-hept-2-enoyl-ACPNAD+ oxidoreductase (A-specific) | 6-methyl-trans-hept-2-enoyl-ACP + H+ + NADH -> 6-methyl-heptanoyl-ACP + NAD+ | cytosol | 1.3.1.9 | BD82_RS09515 | -
8-methyl-trans-non-2-enoyl-ACPNAD+ oxidoreductase (A-specific) | 8-methyl-trans-non-2-enoyl-ACP + H+ + NADH -> 8-methyl-nonanoyl-ACP + NAD+ | cytosol | 1.3.1.9 | BD82_RS09515 | -
3-hydroxyacyl-CoA dehydratase (3-hydroxyisobutyryl-CoA) | 2-Methylprop-2-enoyl-CoA + H2O -> (S)-3-Hydroxyisobutyryl-CoA | cytosol | 4.2.1.17 | BD82_RS15980 or BD82_RS24470 | -
2-Methylprop-2-enoyl-CoA (2-Methylbut-2-enoyl-CoA) | 2-methylcrotonoyl-CoA(4-) + H2O <-> (2S,3S)-3-hydroxy-2-methylbutanoyl-CoA(4-) | cytosol | 4.2.1.17 | BD82_RS15980 or BD82_RS24470 | -
3-hydroxyacyl-CoA dehydrogenase (2-Methylacetoacetyl-CoA) | (2S,3S)-3-hydroxy-2-methylbutanoyl-CoA(4-) + NAD+ <-> 2-methylacetoacetyl-CoA(4-) + H+ + NADH | cytosol | 1.1.1.35 | (unknown gene and (BD82_RS15980 or BD82_RS24470)) or (BD82_RS15980 or BD82_RS24470) | -
Fatty-Acid- Coenzyme A Ligase (Tetradecanoate) | ATP + CoA + tetradecanoate (n-C14:0) -> AMP + Diphosphate + Tetradecanoyl-CoA (n-C14:0CoA) | cytosol | 6.2.1.3 | BD82_RS12320 or WP_000954308.1 | -
C160 Fatty Acid Activation | ATP + CoA + Hexadecanoate (n-C16:0) -> AMP + Palmitoyl-CoA (n-C16:0CoA) + Diphosphate | cytosol | 6.2.1.3 | WP_000954308.1 or BD82_RS12320 | -
Fatty-Acid- Coenzyme A Ligase (Hexadecenoate) | ATP + CoA + Hexadecenoate (n-C16:1) <-> AMP + Hexadecenoyl-CoA (n-C16:1CoA) + Diphosphate | cytosol | - | BD82_RS12320 or WP_000954308.1 | -
C180 Fatty Acid Activation | ATP + CoA + octadecanoate (n-C18:0) -> AMP + Diphosphate + Stearoyl-CoA (n-C18:0CoA) | cytosol | 6.2.1.3 | BD82_RS12320 or WP_000954308.1 | -
C181 Fatty Acid Activation | ATP + CoA + octadecenoate (n-C18:1) -> AMP + Octadecenoyl-CoA (n-C18:1CoA) + Diphosphate | cytosol | 6.2.1.3 | WP_000954308.1 or BD82_RS12320 | -
fatty-acid--CoA ligase (ANTEISO15) | ATP + CoA + Fatty acid (Anteiso-C15:0) <-> fa4coa,Anteiso-C15:0 CoA Anteisopentadecanoyl-CoA + AMP + Diphosphate | cytosol | 6.2.1.3 | BD82_RS12320 or WP_000954308.1 | -
fatty-acid--CoA ligase (ANTEISO17) | ATP + CoA + Fatty acid (Anteiso-C17:0) <-> fa12coa,Anteiso-C17:0 CoA Anteisoheptadecanoyl-CoA + AMP + Diphosphate | cytosol | 6.2.1.3 | BD82_RS12320 or WP_000954308.1 | -
fatty-acid--CoA ligase (ISO14) | ATP + CoA + Fatty acid (Iso-C14:0) <-> AMP + fa1coa,Iso-C14:0 CoA Isotetradecanoyl-CoA + Diphosphate | cytosol | 6.2.1.3 | BD82_RS12320 or WP_000954308.1 | -
fatty-acid--CoA ligase (ISO15) | ATP + CoA + Fatty acid (Iso-C15:0) <-> AMP + fa3coa,Iso-C15:0 CoA Isopentadecanoyl-CoA + Diphosphate | cytosol | 6.2.1.3 | WP_000954308.1 or BD82_RS12320 | -
fatty-acid--CoA ligase (ISO16) | ATP + CoA + Fatty acid (iso-C16:0) <-> AMP + fa6coa,Iso-C16:0 CoA Isohexadecanoyl-CoA + Diphosphate | cytosol | 6.2.1.3 | BD82_RS12320 or WP_000954308.1 | -
fatty-acid--CoA ligase (ISO17) | ATP + CoA + Fatty acid (Iso-C17:0) <-> AMP + fa11coa, Iso-C17:0 CoA Isoheptadecanoyl-CoA + Diphosphate | cytosol | 6.2.1.3 | WP_000954308.1 or BD82_RS12320 | -
3-hydroxyacyl-CoA dehydrogenase (acetoacetyl-CoA) | Acetoacetyl-CoA + H+ + NADH <-> (S)-3-hydroxybutanoyl-CoA(4-) + NAD+ | cytosol | 1.1.1.35 | (unknown gene and (BD82_RS24470 or BD82_RS15980)) or (BD82_RS15980 or BD82_RS24470) | -
3-hydroxyacyl-CoA dehydratase (3-hydroxybutanoyl-CoA) | (S)-3-hydroxybutanoyl-CoA(4-) <-> crotonoyl-CoA(4-) + H2O | cytosol | 4.2.1.17 | BD82_RS24470 or BD82_RS15980 | -
3-hydroxyacyl-CoA dehydrogenase (3-oxohexanoyl-CoA) | 3-Oxohexanoyl-CoA + H+ + NADH <-> (S)-3-Hydroxyhexanoyl-CoA + NAD+ | cytosol | 1.1.1.35 | ((BD82_RS24470 or BD82_RS15980) and unknown gene) or (BD82_RS24470 or BD82_RS15980) | -
3-hydroxyacyl-CoA dehydrogenase (3-oxooctanoyl-CoA) | 3-Oxooctanoyl-CoA + H+ + NADH <-> (S)-3-Hydroxyoctanoyl-CoA + NAD+ | cytosol | 1.1.1.35 | (unknown gene and (BD82_RS15980 or BD82_RS24470)) or (BD82_RS24470 or BD82_RS15980) | -
3-hydroxyacyl-CoA dehydratase (3-hydroxyoctanoyl-CoA) | (S)-3-Hydroxyoctanoyl-CoA <-> H2O + trans-Oct-2-enoyl-CoA | cytosol | 4.2.1.17 | BD82_RS24470 or BD82_RS15980 | -
3-hydroxyacyl-CoA dehydrogenase (3-oxodecanoyl-CoA) | 3-Oxodecanoyl-CoA + H+ + NADH <-> (S)-3-Hydroxydecanoyl-CoA + NAD+ | cytosol | 1.1.1.35 | ((BD82_RS15980 or BD82_RS24470) and unknown gene) or (BD82_RS15980 or BD82_RS24470) | -
3-hydroxyacyl-CoA dehydratase (3-hydroxydecanoyl-CoA) | (S)-3-Hydroxydecanoyl-CoA <-> trans-Dec-2-enoyl-CoA + H2O | cytosol | 4.2.1.17 | BD82_RS15980 or BD82_RS24470 | -
3-hydroxyacyl-CoA dehydrogenase (3-oxododecanoyl-CoA) | 3-Oxododecanoyl-CoA + H+ + NADH <-> (S)-3-Hydroxydodecanoyl-CoA + NAD+ | cytosol | 1.1.1.35 | ((BD82_RS15980 or BD82_RS24470) and unknown gene) or (BD82_RS24470 or BD82_RS15980) | -
3-hydroxyacyl-CoA dehydratase (3-hydroxydodecanoyl-CoA) | (S)-3-Hydroxydodecanoyl-CoA <-> trans-Dodec-2-enoyl-CoA + H2O | cytosol | 4.2.1.17 | BD82_RS15980 or BD82_RS24470 | -
3-hydroxyacyl-CoA dehydrogenase (3-oxotetradecanoyl-CoA) | 3-Oxotetradecanoyl-CoA + H+ + NADH <-> (S)-3-Hydroxytetradecanoyl-CoA + NAD+ | cytosol | 1.1.1.35 | ((BD82_RS24470 or BD82_RS15980) and unknown gene) or (BD82_RS24470 or BD82_RS15980) | -
3-hydroxyacyl-CoA dehydratase (3-hydroxytetradecanoyl-CoA) | (S)-3-Hydroxytetradecanoyl-CoA <-> H2O + trans-Tetradec-2-enoyl-CoA | cytosol | 4.2.1.17 | BD82_RS24470 or BD82_RS15980 | -
3-hydroxyacyl-CoA dehydrogenase (3-oxohexadecanoyl-CoA) | 3-oxopalmitoyl-CoA(4-) + H+ + NADH <-> (S)-3-Hydroxyhexadecanoyl-CoA + NAD+ | cytosol | 1.1.1.35 | ((BD82_RS24470 or BD82_RS15980) and unknown gene) or (BD82_RS24470 or BD82_RS15980) | -
3-hydroxyacyl-CoA dehydratase (3-hydroxyhexadecanoyl-CoA) | (S)-3-Hydroxyhexadecanoyl-CoA <-> H2O + trans-Hexadec-2-enoyl-CoA | cytosol | 4.2.1.17 | BD82_RS24470 or BD82_RS15980 | -
3-hydroxyadipyl-CoA dehydrogenase (NADH) | (3S)-3-Hydroxyadipyl-CoA + NAD+ -> H+ + NADH + 3-Oxoadipyl-CoA | cytosol | 1.1.1.35 | ((BD82_RS24470 or BD82_RS15980) and unknown gene) or (BD82_RS15980 or BD82_RS24470) | -
Palmitoyl Coenzyme A Hydrolase | docosanoylcoa + H2O <-> CoA + Behenic acid + H+ | cytosol | - | BD82_RS02010 or BD82_RS15045 | -
Palmitoyl Coenzyme A Hydrolase | H2O + tetracosanoyl-CoA (n-C24:0CoA) <-> CoA + H+ + lignocerate | cytosol | 3.1.2.2 | BD82_RS02010 or BD82_RS15045 | -
RE3237 | H2O + nervonyl coenzyme A <-> CoA + H+ + nervonate | cytosol | - | BD82_RS15045 or BD82_RS02010 | -
RE3238 | 11-cis-eicosenoyl-CoA + H2O <-> Eicosenoic acid + CoA + H+ | cytosol | - | BD82_RS15045 or BD82_RS02010 | -
RE3239 | cis-13-docosenoyl-CoA + H2O <-> CoA + docosenoic acid (C22:1) + H+ | cytosol | - | BD82_RS15045 or BD82_RS02010 | -

Subsystem: Fatty acid synthesis